One subsystem of Draft_meliloti_refined_model (diCenzo-GC/Tn-Core), a genome-scale metabolic model of an organism or community that the file does not name: 10 reactions and 9 genes.
The model file names no subsystems; reactions are grouped by the subsystem or pathway that their identifiers have in BiGG, VMH, KEGG or MetaCyc, so a group may be only a fragment of its pathway.

1. 6-Amino-2-oxohexanoate cyclation
   2-Oxo-6-aminocaproate -> H+ + H2O + delta1-Piperideine-2-carboxylate  (cytosol)
   Genes: unknown gene
   Note: PROTEIN_ASSOCIATION:Unknown

2. Butanoyl-CoA:(acceptor) 2,3-oxidoreductase, EC 1.3.1.44, 1.3.8.1
   H+ + NADH + Crotonyl-CoA -> NAD + Butyryl-CoA  (cytosol)
   Genes: sma1400 or smc01639
   Note: PROTEIN_ASSOCIATION:(sma1400 or smc01639)

3. rxn06515, EC 2.1.1.43, 2.1.1.59, 2.1.1.60
   S-Adenosyl-L-methionine + Protein lysine <-> H+ + S-Adenosyl-homocysteine + Protein N6-methyl-L-lysine  (cytosol)
   Genes: smc02440
   Note: PROTEIN_ASSOCIATION:smc02440

4. S-Adenosyl-L-methionine:cytochrome-c-L-lysine N6-methyltransferase, EC 2.1.1.43, 2.1.1.59, 2.1.1.60
   S-Adenosyl-L-methionine + Protein N6,N6-dimethyl-L-lysine <-> S-Adenosyl-homocysteine + Protein N6,N6,N6-trimethyl-L-lysine  (cytosol)
   Genes: smc02440
   Note: PROTEIN_ASSOCIATION:smc02440

5. S-Adenosyl-L-methionine:cytochrome-c-L-lysine N6-methyltransferase, EC 2.1.1.43, 2.1.1.59, 2.1.1.60
   S-Adenosyl-L-methionine + Protein N6-methyl-L-lysine <-> H+ + S-Adenosyl-homocysteine + Protein N6,N6-dimethyl-L-lysine  (cytosol)
   Genes: smc02440
   Note: PROTEIN_ASSOCIATION:smc02440

6. 5-Aminopentanamide amidohydrolase, EC 3.5.1.30
   H2O + 5-Aminopentanamide -> NH3 + 5-Aminopentanoate  (cytosol)
   Genes: smc01962 or smc01962
   Note: PROTEIN_ASSOCIATION:(smc01962 or smc01962)

7. N2 D 1 carboxylethyl L lysine NADP plus oxidoreductase L lysine forming, EC 1.5.1.16
   H2O + NADP + Lysopine <-> H+ + Pyruvate + NADPH + L-Lysine  (cytosol)
   Genes: smb20003 or smc02677
   Note: PROTEIN_ASSOCIATION:(smb20003 or smc02677)

8. L lysine carboxy lyase cadaverine forming, EC 4.1.1.18
   H+ + L-Lysine -> CO2 + Cadaverine  (cytosol)
   Genes: sma0682
   Note: PROTEIN_ASSOCIATION:sma0682

9. L-Lysine 2,3-aminomutase, EC 5.4.3.2
   L-Lysine <-> L-beta-Lysine  (cytosol)
   Genes: smc00355
   Note: PROTEIN_ASSOCIATION:smc00355

10. lysine racemase, EC 5.1.1.5, 5.1.1.9
   L-Lysine <-> D-Lysine  (cytosol)
   Genes: smc02227
   Note: PROTEIN_ASSOCIATION:smc02227

Subsystem: Lysine degradation